A KEGG organism pathway
Organism: Peribacillus sp. RS7 (Prokaryotes > Bacteria > Bacilli > Peribacillus)
Genes are placed on KEGG's reference pathway by orthology. The organism may not use every step.
Only part of this genome's gene assignments is listed here.

Reactions:
- Malonyl-[acp] methyl ester => 3-Ketoglutaryl-[acp] methyl ester. Malonyl-[acp] methyl ester + Malonyl-[acyl-carrier protein] <=> 3-Ketoglutaryl-[acp] methyl ester + CO2 + Acyl-carrier protein (R10115, EC 2.3.1.179). Catalysed by 3-oxoacyl-[acyl-carrier-protein] synthase II: fabF (ACDZ29_16835).
- Glutaryl-[acp] methyl ester => 3-Ketopimeloyl-[acp] methyl ester. Glutaryl-[acp] methyl ester + Malonyl-[acyl-carrier protein] <=> 3-Ketopimeloyl-[acp] methyl ester + CO2 + Acyl-carrier protein (R10119, EC 2.3.1.179). Catalysed by 3-oxoacyl-[acyl-carrier-protein] synthase II: fabF.

The pathway described above: Biotin metabolism - Peribacillus sp. RS7
KEGG pathway perr00780
Class: Metabolism > Metabolism of cofactors and vitamins

Biotin (vitamin H or vitamin B7) is the essential cofactor of biotin-dependent carboxylases, such as pyruvate carboxylase and acetyl-CoA carboxylase. Mammals cannot synthesize biotin, while in bacteria, fungi, and plants it is synthesized from pimelate thioester through different pathways. In E. coli and many organisms, pimelate thioester is derived from malonyl-ACP. The pathway starts with the methylation to malonyl-ACP methyl ester, followed by the fatty acid chain elongation cycle to form pimeloyl-ACP methyl ester, which is then demethylated to form pimeloyl-ACP. Pimeloyl-ACP is converted to biotin through the final four steps in the biotin bicyclic ring assembly, which are conserved among biotin-producing organisms. In B. subtilis, biotin is derived from pimeloyl-ACP formed by oxidative cleavage of long-chain acyl-ACPs. Some bacteria synthesize biotin from pimeloyl-CoA derived from pimelate. Biotin is covalently attached to biotin-dependent carboxylase by biotin protein ligase, also known as holocarboxylase synthase in mammals, to form an active holocarboxylase. After degradation of the biotinylated carboxylase into biocytin, it is further degraded by biotinidase to release free biotin, which is recycled in holocarboxylase synthesis. Biotin is catabolized by beta-oxidation of the valeric acid side chain or oxidation of sulfur in the heterocyclic ring.

Modules complete in this genome:
- Pimeloyl-ACP biosynthesis, BioC-BioH pathway, malonyl-ACP => pimeloyl-ACP (M00572)
